Histidine metabolism - Lysinibacillus sp. BS3
KEGG pathway lyi00340
Organism: Lysinibacillus sp. BS3 (Prokaryotes > Bacteria > Bacilli > Lysinibacillus)
Genes are placed on KEGG's reference pathway by orthology. The organism may not use every step.
Only part of this genome's gene assignments is listed here.
Class: Metabolism > Amino acid metabolism

Reactions
- 3-(Imidazol-4-yl)-2-oxopropyl phosphate <=> L-Histidinol phosphate. L-Histidinol phosphate + 2-Oxoglutarate <=> 3-(Imidazol-4-yl)-2-oxopropyl phosphate + L-Glutamate (R03243, EC 2.6.1.9). Catalysed by histidinol-phosphate aminotransferase: hisC (AAJG31_06455).
